One subsystem of EMBL GEMs Eggerthella lenta DSM 2243, a genome-scale metabolic model of Eggerthella lenta DSM 2243: 16 reactions and 18 genes.
The model file names no subsystems; reactions are grouped by the subsystem or pathway that their identifiers have in BiGG, VMH, KEGG or MetaCyc, so a group may be only a fragment of its pathway.

reaction | equation | compartment | EC | gene rule | PMID
3-deoxy-D-arabino-heptulosonate 7-phosphate synthetase | D-Erythrose 4-phosphate + H2O + Phosphoenolpyruvate => 2-Dehydro-3-deoxy-D-arabino-heptonate 7-phosphate + Phosphate | cytosol | 2.5.1.54 | aroF | -
3-dehydroquinate synthase | 2-Dehydro-3-deoxy-D-arabino-heptonate 7-phosphate => 3-Dehydroquinate + Phosphate | cytosol | 4.2.3.4 | aroB | -
3-dehydroquinate dehydratase, irreversible | 3-Dehydroquinate => 3-Dehydroshikimate + H2O | cytosol | 4.2.1.10 | aroQ | -
Shikimate dehydrogenase | 3-Dehydroshikimate + H+ + Nicotinamide adenine dinucleotide phosphate - reduced <=> Nicotinamide adenine dinucleotide phosphate + Shikimate | cytosol | 1.1.1.282 | WP_009306672.1 | -
Shikimate kinase | ATP + Shikimate => ADP + H+ + Shikimate 5-phosphate | cytosol | 2.7.1.71 | LUA64_RS00475 or WP_009306670.1 | -
3-phosphoshikimate 1-carboxyvinyltransferase | Phosphoenolpyruvate + Shikimate 5-phosphate <=> 5-O-(1-Carboxyvinyl)-3-phosphoshikimate + Phosphate | cytosol | 2.5.1.19 | WP_015760530.1 | -
Chorismate synthase | 5-O-(1-Carboxyvinyl)-3-phosphoshikimate => Chorismate + Phosphate | cytosol | 4.2.3.5 | aroC | -
Chorismate mutase | Chorismate => Prephenate | cytosol | 5.4.99.5 | pheA or LUA64_RS04450 or aroF | -
Prephenate dehydrogenase | Nicotinamide adenine dinucleotide + Prephenate => 3-(4-Hydroxyphenyl)pyruvate + CO2 + Nicotinamide adenine dinucleotide - reduced | cytosol | 1.3.1.12 | WP_015760529.1 or WP_015760530.1 | -
Indolepyruvate ferredoxin oxidoreductase (hydroxyphenylpyvurate) | 3-(4-Hydroxyphenyl)pyruvate + Coenzyme A + Ferredoxin (oxidized form 4:2) <=> CO2 + H+ + 4 Hydroxyphenylacetyl CoA C29H42N7O18P3S + Ferredoxin (reduced form 4:2) | cytosol | - | WP_015760644.1 and WP_015760645.1 | -
Indolepyruvate ferredoxin oxidoreductase (phenylpyvurate) | Coenzyme A + Phenylpyruvate + Ferredoxin (oxidized form 4:2) <=> CO2 + H+ + Phenylacetyl-CoA + Ferredoxin (reduced form 4:2) | cytosol | - | WP_015760644.1 and WP_015760645.1 | -
Indolepyruvate ferredoxin oxidoreductase | Coenzyme A + Indolepyruvate + Ferredoxin (oxidized form 4:2) <=> CO2 + H+ + Ferredoxin (reduced form 4:2) + S-2-(indol-3-yl)acetyl-CoA | cytosol | - | WP_015760644.1 and WP_015760645.1 | -
Tyrosine transaminase | 2-Oxoglutarate + L-Tyrosine <=> 3-(4-Hydroxyphenyl)pyruvate + L-Glutamate | cytosol | 2.6.1.1, 2.6.1.5, 2.6.1.57 | hisH or WP_015759842.1 or LUA64_RS00875 | -
Phenylalanine transaminase | 2-Oxoglutarate + L-Phenylalanine <=> L-Glutamate + Phenylpyruvate | cytosol | 2.6.1.9 | hisH or WP_015759842.1 or LUA64_RS00875 or LUA64_RS01830 | -
Prephenate dehydratase | H+ + Prephenate => CO2 + H2O + Phenylpyruvate | cytosol | 4.2.1.91 | pheA or LUA64_RS04450 | -
Tryptophan synthase (indole) | Indole + L-Serine => H2O + L-Tryptophan | cytosol | 4.2.1.20 | WP_015760478.1 | -

Genes: pheA, LUA64_RS04450, aroF, aroC, aroB, aroQ, WP_015760644.1, WP_015760645.1, hisH, WP_015759842.1, LUA64_RS00875, LUA64_RS01830, WP_015760529.1, WP_015760530.1, WP_009306672.1, LUA64_RS00475, WP_009306670.1, WP_015760478.1

Subsystem: Tyrosine, Tryptophan, and Phenylalanine Metabolism